One subsystem of NP_bin_42_pep (JianfengLiu1/Biohydrogen_GEMs_iMeta), a genome-scale metabolic model of an organism or community that the file does not name: 7 reactions and 8 genes.
The model file names no subsystems; reactions are grouped by the subsystem or pathway that their identifiers have in BiGG, VMH, KEGG or MetaCyc, so a group may be only a fragment of its pathway.

reaction | equation | compartment | EC | gene rule | PMID
Alanyl aminopeptidase (cys-gly) | Cys Gly + H2O → L-Cysteine + Glycine | cytosol | 3.4.11.1, 3.4.11.2, 3.4.11.23, 3.4.13.-, 3.4.13.18 | NP_bin_42_GM001077 or NP_bin_42_GM001248 | -
Sulfate adenyltransferase | ATP + GTP + H2O + Sulfate → Adenosine 5'-phosphosulfate + GDP + Phosphate + Diphosphate | cytosol | 2.7.7.4 | NP_bin_42_GM002171 | -
Adenylyl-sulfate kinase | Adenosine 5'-phosphosulfate + ATP → ADP + H+ + 3'-Phosphoadenylyl sulfate | cytosol | 2.7.1.25 | NP_bin_42_GM002170 or NP_bin_42_GM002172 or (NP_bin_42_GM002171 and NP_bin_42_GM002172) | -
Phosphoadenylyl-sulfate reductase (thioredoxin) | 3'-Phosphoadenylyl sulfate + Reduced thioredoxin → 2 H+ + Adenosine 3',5'-bisphosphate + Sulfite + Oxidized thioredoxin | cytosol | 1.8.4.8 | NP_bin_42_GM001031 | -
3',5'-bisphosphate nucleotidase | H2O + Adenosine 3',5'-bisphosphate → AMP + Phosphate | cytosol | 3.1.3.7, 3.1.3.97 | - | -
Serine O-acetyltransferase | Acetyl-CoA + L-Serine ⇌ O-Acetyl-L-serine + CoA | cytosol | 2.3.1.30 | NP_bin_42_GM001025 | -
Cysteine synthase | O-Acetyl-L-serine + Hydrogen sulfide → Acetate + L-Cysteine + H+ | cytosol | 2.5.1.47, 2.5.1.65 | NP_bin_42_GM000370 | -

Subsystem: Cysteine Metabolism